One subsystem of Oscillatoria-nigro-viridis (paromita98/RECONSTRUCTION-OF-GENOME-SCALE-METABOLIC-MODEL), a genome-scale metabolic model of an organism or community that the file does not name: 12 reactions.

reaction | equation | compartment | EC | gene rule | PMID
rxn03391 | S-Adenosyl-L-methionine + 2-Hexaprenyl-6-methoxy-1,4-benzoquinone → H+ + S-Adenosyl-homocysteine + 2-Hexaprenyl-3-methyl-6-methoxy-1,4-benzoquinone | cytosol | 2.1.1.201 | - | -
S-adenosyl-L-methionine:3-(all-trans-octaprenyl)benzene-1,2-diol 2-O-methyltransferase | S-Adenosyl-L-methionine + 2-Octaprenyl-6-hydroxyphenol ⇌ H+ + S-Adenosyl-homocysteine + 2-Octaprenyl-6-methoxyphenol | cytosol | 2.1.1.222 | - | -
S-adenosyl-L-methionine:2-nonaprenyl-3-methyl-5-hydroxy-6-methoxy-1,4-benzoquinone 3-O-methyltransferase | S-Adenosyl-L-methionine + 3-Demethylubiquinone-9 ⇌ S-Adenosyl-homocysteine + Ubiquinone-9 | cytosol | 2.1.1.64 | - | -
5-demethylubiquinone-8 methyltransferase | S-Adenosyl-L-methionine + 2-Octaprenyl-3-methyl-5-hydroxy-6-methoxy-1,4-benzoquinol ⇌ H+ + S-Adenosyl-homocysteine + Ubiquinol-8 | cytosol | 2.1.1.64 | - | -
3-demethylubiquinone-9 3-o-methyltransferase | S-Adenosyl-L-methionine + 2-Octaprenyl-3-methyl-5-hydroxy-6-methoxy-1,4-benzoquinone ⇌ H+ + S-Adenosyl-homocysteine + Ubiquinone-8 | cytosol | 2.1.1.64 | - | -
S-adenosyl-L-methionine:3-polyprenylcatechol 1-O-methyltransferase | S-Adenosyl-L-methionine + 3-Polyprenylcatechol ⇌ H+ + S-Adenosyl-homocysteine + 2-Polyprenyl-6-methoxyphenol | cytosol | 2.1.1.222 | - | -
R08781 | S-Adenosyl-L-methionine + 2-Polyprenyl-3-methyl-5-hydroxy-6-methoxy-1,4-benzoquinone ⇌ H+ + S-Adenosyl-homocysteine + Q | cytosol | 2.1.1.64 | - | -
rxn03397_c0 | S-Adenosyl-L-methionine + 2-Octaprenyl-6-methoxy-1,4-benzoquinone → H+ + S-Adenosyl-homocysteine + 2-Octaprenyl-3-methyl-6-methoxy-1,4-benzoquinone | cytosol | 2.1.1.201 | - | -
rxn03894 | 4-Hydroxybenzoate + all-trans-Hexaprenyl diphosphate → PPi + H+ + 3-Hexaprenyl-4-hydroxybenzoate | cytosol | 2.5.1.39 | - | -
solanesyl-diphosphate:4-hydroxybenzoate nonaprenyltransferase | 4-Hydroxybenzoate + Solanesyl diphosphate → PPi + H+ + Nonaprenyl-4-hydroxybenzoate | cytosol | 2.5.1.39 | - | -
2-Octaprenyl-6-methoxy-benzoquinol methylase | S-Adenosyl-L-methionine + 2-Octaprenyl-6-methoxy-1,4-benzoquinol → H+ + S-Adenosyl-homocysteine + 2-Octaprenyl3-methyl-6-methoxy- 1,4-benzoquinol | cytosol | 2.1.1.201 | - | -
R08774 | S-Adenosyl-L-methionine + 2-Polyprenyl-6-methoxy-1,4-benzoquinone → H+ + S-Adenosyl-homocysteine + 2-Polyprenyl-3-methyl-6-methoxy-1,4-benzoquinone | cytosol | 2.1.1.201 | - | -

Subsystem: ubiquinol-10 biosynthesis (prokaryotic)